AGORA2 Mycobacterium abscessus M152: Citric acid cycle
Organism: Mycobacterium abscessus M152
23 reactions and 28 genes.
Reactions are grouped by the subsystem they have in other AGORA2 strains.

1. aconitase (half-reaction A, Citrate hydro-lyase) (ACONTa), EC 4.2.1.3
   Citrate ⇌ cis-Aconitate + Water  (cytoplasm)
   Genes: Y1I_RS0117620 and Y1I_RS0117620

2. aconitase (half-reaction B, Isocitrate hydro-lyase) (ACONTb), EC 4.2.1.3
   cis-Aconitate + Water ⇌ Isocitrate  (cytoplasm)
   Genes: Y1I_RS0117620 and Y1I_RS0117620

3. Isocitrate Dehydrogenase (NADP) (ICDHy), EC 1.1.1.42
   Isocitrate + Nicotinamide adenine dinucleotide phosphate → 2-Oxoglutarate + Carbon dioxide + Nicotinamide adenine dinucleotide phosphate - reduced  (cytoplasm)
   Genes: 1176125.3.1650_10.peg or 1176125.3.1650_10.peg

4. 2-oxoglutarate synthase (rev) (OOR2r), EC 1.2.7.3
   Carbon dioxide + Reduced ferredoxin + Succinyl-CoA ⇌ 2-Oxoglutarate + Coenzyme A + Oxidized ferredoxin + proton  (cytoplasm)
   Genes: 1176125.3.958_15.peg or 1176125.3.959_14.peg

5. 2-oxoglutarate dehydrogenase (r0163c), EC 1.2.4.2
   2-Oxoglutarate + proton + Thiamine diphosphate → 3-Carboxy-1-hydroxypropyl-ThPP + Carbon dioxide  (cytoplasm)
   Genes: 1176125.3.2870_11.peg

6. 3-Carboxy-1-hydroxypropyl-ThPP:lipoamide (3CARLPDH), EC 1.2.4.2
   3-Carboxy-1-hydroxypropyl-ThPP + lipoamide ⇌ S-Succinyldihydrolipoamide + Thiamine diphosphate  (cytoplasm)
   Genes: 1176125.3.2870_11.peg

7. Isocitrate lyase (ICL), EC 4.1.3.1
   Isocitrate → glyoxylate + Succinate  (cytoplasm)
   Genes: 1176125.3.2134_41.peg

8. succinate dehydrogenase (SUCD1i)
   Flavin adenine dinucleotide oxidized + Succinate → Flavin adenine dinucleotide reduced + Fumarate  (cytoplasm)
   Genes: Y1I_RS0108170 or Y1I_RS0108175 or ((Y1I_RS0120910 or Y1I_RS0108180) and unknown gene and (Y1I_RS0108185 or Y1I_RS0120905))

9. fumarate reductase (FRD2), EC 1.3.99.1
   Fumarate + Menaquinol 8 → Menaquinone 8 + Succinate  (cytoplasm)
   Genes: 1176125.3.1639_22.peg or 1176125.3.1640_23.peg or 1176125.3.4162_23.peg or 1176125.3.4163_22.peg

10. Malate dehydrogenase (menaquinone 8 as acceptor) (MDH3), EC 1.1.5.4
   L-malate + Menaquinone 8 → Menaquinol 8 + Oxaloacetate  (cytoplasm)
   Genes: 1176125.3.1205_40.peg or 1176125.3.3558_40.peg

11. Oxaloacetate synthase, reversible (OAASr), EC 2.3.3.1, 2.3.3.3, 4.1.3.7
   Citrate + Coenzyme A + proton ⇌ Acetyl-CoA + Water + Oxaloacetate  (cytoplasm)
   Genes: 1176125.3.3168.peg or 1176125.3.3180.peg

12. phosphoenolpyruvate carboxykinase (PPCKr), EC 4.1.1.49
   ATP + Oxaloacetate ⇌ ADP + Carbon dioxide + Phosphoenolpyruvate  (cytoplasm)

13. succinate dehydrogenase (irreversible) (menaquinone8) (SUCDimq)
   Menaquinone 8 + Succinate → Fumarate + Menaquinol 8  (cytoplasm)
   Genes: 1176125.3.1637_29.peg or 1176125.3.1638_33.peg

14. fumarate reductase (FRD3), EC 1.3.99.1
   2-Demethylmenaquinol 8 + Fumarate → 2-Demethylmenaquinone 8 + Succinate  (cytoplasm)
   Genes: 1176125.3.1639_22.peg or 1176125.3.1640_23.peg or 1176125.3.4162_23.peg or 1176125.3.4163_22.peg

15. succinate dehydrogenase (irreversible) (SUCDi), EC 1.3.5.2
   Ubiquinone-8 + Succinate → Fumarate + Ubiquinol-8  (cytoplasm)
   Genes: 1176125.3.1637_29.peg or 1176125.3.1638_33.peg

16. fumarate reductase (FRD7), EC 1.3.99.1
   Fumarate + Ubiquinol-8 → Ubiquinone-8 + Succinate  (cytoplasm)

17. succinyl-CoA synthetase (ADP-forming) (SUCOAS), EC 6.2.1.5
   ATP + Coenzyme A + Succinate ⇌ ADP + hydrogenphosphate + Succinyl-CoA  (cytoplasm)
   Genes: 1176125.3.3905_21.peg or 1176125.3.3906_20.peg

18. succinyl-CoA:enzyme N6-(dihydrolipoyl)lysine S-succinyltransferase, irreversible (r0556ci)
   dihydrolipoamide + Succinyl-CoA → S-Succinyldihydrolipoamide + Coenzyme A  (cytoplasm)
   Genes: 1176125.3.2870_11.peg

19. Fumarase (FUM), EC 4.2.1.2
   Fumarate + Water ⇌ L-malate  (cytoplasm)
   Genes: 1176125.3.3012_36.peg

20. (S)-Malate:FAD oxidoreductase, irreversible (MALFADOi)
   Flavin adenine dinucleotide oxidized + L-malate → Flavin adenine dinucleotide reduced + Oxaloacetate  (cytoplasm)
   Genes: Y1I_RS0106015 or Y1I_RS0117865

21. Malate dehydrogenase (ubiquinone 8 as acceptor) (MDH2), EC 1.1.5.4
   L-malate + Ubiquinone-8 → Oxaloacetate + Ubiquinol-8  (cytoplasm)
   Genes: 1176125.3.1205_40.peg or 1176125.3.3558_40.peg

22. malic enzyme (NAD) (ME1), EC 1.1.1.38
   L-malate + Nicotinamide adenine dinucleotide → Carbon dioxide + Nicotinamide adenine dinucleotide - reduced + Pyruvate  (cytoplasm)
   Genes: Y1I_RS0114400

23. succinate dehyrdogenase (SUCD4), EC 1.3.99.1
   Flavin adenine dinucleotide reduced + Ubiquinone-8 ⇌ Flavin adenine dinucleotide oxidized + Ubiquinol-8  (cytoplasm)
   Genes: ((Y1I_RS0120905 or Y1I_RS0108185) and (Y1I_RS0108180 or Y1I_RS0120910)) or Y1I_RS0108170 or Y1I_RS0108175

Genes: 1176125.3.2870_11.peg, Y1I_RS0117620, 1176125.3.1639_22.peg, 1176125.3.1640_23.peg, 1176125.3.4162_23.peg, 1176125.3.4163_22.peg, 1176125.3.3012_36.peg, 1176125.3.1650_10.peg, 1176125.3.2134_41.peg, Y1I_RS0106015, Y1I_RS0117865, 1176125.3.1205_40.peg, 1176125.3.3558_40.peg, Y1I_RS0114400, 1176125.3.3168.peg, 1176125.3.3180.peg, 1176125.3.958_15.peg, 1176125.3.959_14.peg, Y1I_RS0108170, Y1I_RS0108175, Y1I_RS0120910, Y1I_RS0108180, Y1I_RS0108185, Y1I_RS0120905, 1176125.3.1637_29.peg, 1176125.3.1638_33.peg, 1176125.3.3905_21.peg, 1176125.3.3906_20.peg